# Pyruvate metabolism - Rhodococcus sp. PBTS 1
KEGG pathway rhu00620
Organism: Rhodococcus sp. PBTS 1 (Prokaryotes > Bacteria > Actinomycetota > Rhodococcus)
The steps and any description are KEGG's general ones. This genome's genes are matched to them by orthology.
Class: Metabolism > Carbohydrate metabolism

Pyruvate oxidation, pyruvate => acetyl-CoA (module M00307, complete in this genome)
(1) Pyruvate + Thiamin diphosphate => 2-(alpha-Hydroxyethyl)thiamine diphosphate. Pyruvate + Thiamin diphosphate <=> 2-(alpha-Hydroxyethyl)thiamine diphosphate + CO2 (R00014, EC 1.2.4.1). Catalysed by pyruvate dehydrogenase E1 component: aceE_1 (A3Q40_01114), aceE_2 (A3Q40_02464).
(2) 2-(alpha-Hydroxyethyl)thiamine diphosphate + Enzyme N6-(lipoyl)lysine <=> [Dihydrolipoyllysine-residue acetyltransferase] S-acetyldihydrolipoyllysine + Thiamin diphosphate (R03270, EC 1.2.4.1). Catalysed by pyruvate dehydrogenase E1 component: aceE_1, aceE_2.
(3) [Dihydrolipoyllysine-residue acetyltransferase] S-acetyldihydrolipoyllysine <=> Acetyl-CoA + Enzyme N6-(dihydrolipoyl)lysine. Acetyl-CoA + Enzyme N6-(dihydrolipoyl)lysine <=> CoA + [Dihydrolipoyllysine-residue acetyltransferase] S-acetyldihydrolipoyllysine (R02569, EC 2.3.1.12). Catalysed by pyruvate dehydrogenase E2 component (dihydrolipoyllysine-residue acetyltransferase): dlaT (A3Q40_01156).
  Alternative to steps 1-3: Pyruvate => Acetyl-CoA. Pyruvate + CoA + NAD+ <=> Acetyl-CoA + CO2 + NADH + H+ (R00209, EC 1.2.1.104). Catalysed by pyruvate dehydrogenase E1 component: aceE_1, aceE_2; dihydrolipoyl dehydrogenase: lpdC (A3Q40_00189); pyruvate dehydrogenase E2 component (dihydrolipoyllysine-residue acetyltransferase): dlaT.
(4) Enzyme N6-(dihydrolipoyl)lysine <=> Enzyme N6-(lipoyl)lysine. Enzyme N6-(dihydrolipoyl)lysine + NAD+ <=> Enzyme N6-(lipoyl)lysine + NADH + H+ (R07618, EC 1.8.1.4). Catalysed by dihydrolipoyl dehydrogenase: lpdC.

Phosphate acetyltransferase-acetate kinase pathway, acetyl-CoA => acetate (module M00579, complete in this genome)
(1) Acetyl-CoA <=> Acetyl phosphate. Acetyl-CoA + Orthophosphate <=> CoA + Acetyl phosphate (R00230, EC 2.3.1.8). Catalysed by phosphate acetyltransferase: pta (A3Q40_00094).
(2) Acetyl phosphate <=> Acetate. ATP + Acetate <=> ADP + Acetyl phosphate (R00315, EC 2.7.2.1). Catalysed by acetate kinase: ackA (A3Q40_00095).

Further reactions
  Phosphoenolpyruvate => Oxaloacetate. Orthophosphate + Oxaloacetate <=> H2O + Phosphoenolpyruvate + CO2 (R00345, EC 4.1.1.31). Catalysed by phosphoenolpyruvate carboxylase: ppc (A3Q40_01642).
  Phosphoenolpyruvate => Pyruvate. ATP + Pyruvate <=> ADP + Phosphoenolpyruvate (R00200, EC 2.7.1.40). Catalysed by pyruvate kinase: pyk (A3Q40_01907).
  Acetyl phosphate => Acetate. Acetyl phosphate + H2O <=> Acetate + Orthophosphate (R00317, EC 3.6.1.7). Catalysed by acylphosphatase: acyP (A3Q40_01340).
  Acetate <=> Acetyl adenylate. ATP + Acetate <=> Diphosphate + Acetyl adenylate (R00316, EC 6.2.1.1). Catalysed by acetyl-CoA synthetase: acsA_1 (A3Q40_00952), acsA_4 (A3Q40_03463).
  Acetyl adenylate <=> Acetyl-CoA. Acetyl adenylate + CoA <=> AMP + Acetyl-CoA (R00236, EC 6.2.1.1). Catalysed by acetyl-CoA synthetase: acsA_1, acsA_4.
  Acetyl-CoA => Acetoacetyl-CoA. 2 Acetyl-CoA <=> CoA + Acetoacetyl-CoA (R00238, EC 2.3.1.9). Catalysed by acetyl-CoA C-acetyltransferase: fadI (A3Q40_00061), A3Q40_00997, A3Q40_01670, fadA_1 (A3Q40_02406), A3Q40_02412, bktB (A3Q40_03010), fadA_2 (A3Q40_03543), A3Q40_03894.
  Acetyl-CoA => (S)-Malate. (S)-Malate + CoA <=> Acetyl-CoA + H2O + Glyoxylate (R00472, EC 2.3.3.9). Catalysed by malate synthase: glcB_2 (A3Q40_01810).
  (S)-Malate <=> Pyruvate. (S)-Malate + NAD+ <=> Pyruvate + CO2 + NADH + H+ (R00214, EC 1.1.1.38). Catalysed by malate dehydrogenase (oxaloacetate-decarboxylating): A3Q40_02282.
  Pyruvate => Oxaloacetate. ATP + Pyruvate + HCO3- <=> ADP + Orthophosphate + Oxaloacetate (R00344, EC 6.4.1.1). Catalysed by pyruvate carboxylase: cfiB (A3Q40_01329).
  Acetyl-CoA => Malonyl-CoA. ATP + Acetyl-CoA + HCO3- <=> ADP + Orthophosphate + Malonyl-CoA (R00742, EC 6.4.1.2). Catalysed by acetyl-CoA carboxylase biotin carboxyl carrier protein: A3Q40_02006; acetyl-CoA/propionyl-CoA/long-chain acyl-CoA carboxylase, biotin carboxylase, biotin carboxyl carrier protein: accC_1 (A3Q40_02064); acetyl-CoA/propionyl-CoA carboxylase carboxyl transferase subunit: accD6 (A3Q40_01109).
  Acetyl-CoA => alpha-Isopropylmalate. alpha-Isopropylmalate + CoA <=> Acetyl-CoA + 3-Methyl-2-oxobutanoic acid + H2O (R01213, EC 2.3.3.13). Catalysed by 2-isopropylmalate synthase: leuA (A3Q40_03507).
  Phosphoenolpyruvate => Pyruvate. Nucleoside triphosphate + Pyruvate <=> NDP + Phosphoenolpyruvate (R02320, EC 2.7.1.40). Catalysed by pyruvate kinase: pyk.
  Oxaloacetate <=> Phosphoenolpyruvate. GTP + Oxaloacetate <=> GDP + Phosphoenolpyruvate + CO2 (R00431, EC 4.1.1.32). Catalysed by phosphoenolpyruvate carboxykinase (GTP): pckG (A3Q40_00043).
  Oxaloacetate <=> Phosphoenolpyruvate. ITP + Oxaloacetate <=> IDP + Phosphoenolpyruvate + CO2 (R00726, EC 4.1.1.32). Catalysed by phosphoenolpyruvate carboxykinase (GTP): pckG.
  (S)-Malate <=> Fumarate. (S)-Malate <=> Fumarate + H2O (R01082, EC 4.2.1.2). Catalysed by fumarate hydratase, class II: fumC (A3Q40_02384).
  (S)-Malate <=> Oxaloacetate. (S)-Malate + FAD <=> Oxaloacetate + FADH2 (R01257, EC 1.1.5.4). Catalysed by malate dehydrogenase (quinone): mqo (A3Q40_01398).
  (S)-Lactate => Pyruvate. (S)-Lactate + 2 Ferricytochrome c <=> Pyruvate + 2 Ferrocytochrome c + 2 H+ (R00196, EC 1.1.2.3). Catalysed by L-lactate dehydrogenase (cytochrome): lldD (A3Q40_00901).
  (S)-Lactate => Acetate. (S)-Lactate + Oxygen <=> Acetate + CO2 + H2O (R00319, EC 1.13.12.4). Catalysed by lactate 2-monooxygenase: A3Q40_03612.
  Ethanol <=> Acetaldehyde. Ethanol + NADP+ <=> Acetaldehyde + NADPH + H+ (R00746, EC 1.1.1.2). Catalysed by alcohol dehydrogenase (NADP+): adhC2 (A3Q40_00205).
  Acetaldehyde <=> Acetate. Acetaldehyde + NAD+ + H2O <=> Acetate + NADH + H+ (R00710, EC 1.2.1.3). Catalysed by aldehyde dehydrogenase (NAD+): aldY (A3Q40_02806).
  Acetaldehyde <=> Acetate. Acetaldehyde + NADP+ + H2O <=> Acetate + NADPH + H+ (R00711, EC 1.2.1.-). Catalysed by aldehyde dehydrogenase: thcA (A3Q40_00437).
  Ethanol <=> Acetaldehyde. Ethanol + NAD+ <=> Acetaldehyde + NADH + H+ (R00754, EC 1.1.1.1). Catalysed by alcohol dehydrogenase, propanol-preferring: adhT_1 (A3Q40_00051).
  (R)-S-Lactoylglutathione => (R)-Lactate. (R)-S-Lactoylglutathione + H2O <=> Glutathione + (R)-Lactate (R01736, EC 3.1.2.6). Catalysed by hydroxyacylglutathione hydrolase: A3Q40_01584.

Compounds on the reference map, across all species
Pyruvate; Acetyl-CoA; Acetate; Oxaloacetate; Succinate; Formate; Thiamin diphosphate; Phosphoenolpyruvate; Malonyl-CoA; Acetaldehyde; Fumarate; (S)-Malate; (S)-Lactate; Acetyl phosphate; (R)-Lactate; Acetoacetyl-CoA; (S)-Lactaldehyde; Ethanol; Methylglyoxal; (R)-Lactaldehyde; (R)-2-Hydroxybutane-1,2,4-tricarboxylate; (R)-2-Ethylmalate; alpha-Isopropylmalate; Acetylenedicarboxylate; (R)-S-Lactoylglutathione; 2-Hydroxyethylenedicarboxylate; 2-(alpha-Hydroxyethyl)thiamine diphosphate; Acetyl adenylate; 2-Propylmalate; Enzyme N6-(lipoyl)lysine; Enzyme N6-(dihydrolipoyl)lysine; [Dihydrolipoyllysine-residue acetyltransferase] S-acetyldihydrolipoyllysine

Modules complete in this genome
  Phosphate acetyltransferase-acetate kinase pathway, acetyl-CoA => acetate (M00579)
  Pyruvate oxidation, pyruvate => acetyl-CoA (M00307)

Related pathways
  Glycolysis / Gluconeogenesis; Citrate cycle (TCA cycle); Fatty acid biosynthesis; Alanine, aspartate and glutamate metabolism; Glycine, serine and threonine metabolism; Valine, leucine and isoleucine biosynthesis; Lysine biosynthesis; Glyoxylate and dicarboxylate metabolism; Propanoate metabolism; Butanoate metabolism; Nicotinate and nicotinamide metabolism; Biosynthesis of enediyne antibiotics
